Purine synthesis in Bacteroides intestinalis 341, DSM 17393
Subsystem of AGORA 1.03 Bacteroides intestinalis 341, DSM 17393, a genome-scale metabolic model of Bacteroides intestinalis 341, DSM 17393. It holds 12 reactions and 12 genes.

1. adenylsuccinate lyase (ADSL1r), EC 4.3.2.2
   N6-(1,2-Dicarboxyethyl)-AMP <=> AMP + Fumarate  (cytosol)
   Genes: 471870.8.peg.32

2. adenylosuccinate lyase (ADSL2r), EC 4.3.2.2
   (S)-2-[5-Amino-1-(5-phospho-D-ribosyl)imidazole-4-carboxamido]succinate <=> 5-Amino-1-(5-Phospho-D-ribosyl)imidazole-4-carboxamide + Fumarate  (cytosol)
   Genes: 471870.8.peg.32

3. Phosphoribosylaminoimidazolecarboxamide Formyltransferase (AICART), EC 2.1.2.3
   10-Formyltetrahydrofolate + 5-Amino-1-(5-Phospho-D-ribosyl)imidazole-4-carboxamide <=> 5-Formamido-1-(5-phospho-D-ribosyl)imidazole-4-carboxamide + 5,6,7,8-Tetrahydrofolate  (cytosol)
   Genes: 471870.8.peg.4272 or 471870.8.peg.4567

4. IMP Cyclohydrolase (IMPC), EC 2.1.2.3, 3.5.4.10
   Water + IMP <=> 5-Formamido-1-(5-phospho-D-ribosyl)imidazole-4-carboxamide  (cytosol)
   Genes: 471870.8.peg.4567

5. Glutamine Phosphoribosyldiphosphate Amidotransferase (GLUPRT), EC 2.4.2.14
   L-glutamine + Water + 5-Phospho-alpha-D-ribose 1-diphosphate => L-glutamate(1-) + Diphosphate + 5-Phospho-beta-D-ribosylamine  (cytosol)
   Genes: 471870.8.peg.1805 or 471870.8.peg.3939

6. phosphoribosylglycinamide synthetase (PRAGS)
   ATP + Glycine + 5-Phospho-beta-D-ribosylamine => ADP + N1-(5-Phospho-D-ribosyl)glycinamide + proton + hydrogenphosphate  (cytosol)
   Genes: 471870.8.peg.930

7. phosphoribosylglycinamide formyltransferase, irreversible (GARFTi)
   10-Formyltetrahydrofolate + N1-(5-Phospho-D-ribosyl)glycinamide => N2-Formyl-N1-(5-phospho-D-ribosyl)glycinamide + proton + 5,6,7,8-Tetrahydrofolate  (cytosol)
   Genes: 471870.8.peg.1295 or 471870.8.peg.2150

8. Phosphoribosylformylglycinamidine Synthase (PRFGS), EC 6.3.5.3
   ATP + N2-Formyl-N1-(5-phospho-D-ribosyl)glycinamide + L-glutamine + Water => ADP + 2-(Formamido)-N1-(5-phospho-D-ribosyl)acetamidine + L-glutamate(1-) + proton + hydrogenphosphate  (cytosol)
   Genes: 471870.8.peg.3002

9. phosphoribosylaminoimidazole synthase (PRAIS), EC 6.3.3.1
   ATP + 2-(Formamido)-N1-(5-phospho-D-ribosyl)acetamidine => ADP + 5-amino-1-(5-phospho-D-ribosyl)imidazole + 2 proton + hydrogenphosphate  (cytosol)
   Genes: 471870.8.peg.4148

10. Phosphoribosylaminoimidazole carboxylase (AIRC4)
   5-amino-1-(5-phospho-D-ribosyl)imidazole + ATP + Bicarbonate => 5-amino-1-(5-phospho-D-ribosyl)imidazole-4-carboxylate + ADP + proton + hydrogenphosphate  (cytosol)
   Genes: 471870.8.peg.1544

11. phosphoribosylaminoimidazolesuccinocarboxamide synthase (PRASCSi), EC 6.3.2.6
   5-amino-1-(5-phospho-D-ribosyl)imidazole-4-carboxylate + L-aspartate(1-) + ATP => (S)-2-[5-Amino-1-(5-phospho-D-ribosyl)imidazole-4-carboxamido]succinate + ADP + proton + hydrogenphosphate  (cytosol)
   Genes: 471870.8.peg.4136

12. GAR transformylase-T (GART), EC 2.1.2, 2.1.2.-
   ATP + Formate + N1-(5-Phospho-D-ribosyl)glycinamide => ADP + N2-Formyl-N1-(5-phospho-D-ribosyl)glycinamide + proton + hydrogenphosphate  (cytosol)
   Genes: 471870.8.peg.2150